SRR9206137.asm1 (Gibbons-Lab/2021_microbiome_course_data): Aromatic Compounds Degradation, B Ketoadipate pathway
Organism: an organism or community that the file does not name
5 reactions.
The model file names no subsystems; reactions are grouped by the subsystem or pathway that their identifiers have in BiGG, VMH, KEGG or MetaCyc, so a group may be only a fragment of its pathway.

1. Dehydroshikimate dehydratase, EC 4.2.1.118
   3-Dehydroshikimate => 3,4-Dihydroxybenzoate + H2O  (cytosol)

2. Protocatechuate 3 4 dioxygenase, EC 1.13.11.3
   3,4-Dihydroxybenzoate + O2 => Cis,cis-Butadiene-1,2,4-tricarboxylate + 2 H+  (cytosol)

3. 3 carboxy cis cis muconate cycloisomerase, EC 5.5.1.2
   Cis,cis-Butadiene-1,2,4-tricarboxylate + H+ => 4-Carboxymuconolactone  (cytosol)

4. 3-oxoadipate enol-lactone hydrolase, EC 3.1.1.24
   5-Oxo-4,5-dihydrofuran-2-acetate + H2O => 3-Oxoadipate + H+  (cytosol)

5. 3-oxoadipate CoA-transferase, EC 2.8.3.6
   3-Oxoadipate + Succinyl-CoA => 3-Oxoadipyl-CoA + Succinate  (cytosol)